BiGGr 562_28696: Purine and Pyrimidine Biosynthesis
Organism: Escherichia coli (genome 562.28696)
26 reactions and 21 genes.
The model file names no subsystems; reactions are grouped by the subsystem or pathway that their identifiers have in BiGG, VMH, KEGG or MetaCyc, so a group may be only a fragment of its pathway.

reaction | equation | compartment | EC | gene rule | PMID
DHORTS: dihydroorotase | (S)-dihydroorotate + H2O <-> N-carbamoyl-L-aspartate(2-) + hydron | cytosol | 3.5.2.3 | KGIMLKEO_05350 | -
OMPDC: orotidine-5'-phosphate decarboxylase | hydron + orotidine 5'-phosphate(3-) -> CO2 + uridine 5'-monophosphate(2-) | cytosol | 4.1.1.23 | KGIMLKEO_00973 | -
GMPR: GMP reductase | guanosine 5'-monophosphate(2-) + 2 hydron + NADPH(4-) -> IMP(2-) + NADP(3-) + ammonium | cytosol | 1.7.1.7 | KGIMLKEO_03664 | -
IMPC: IMP cyclohydrolase | H2O + IMP(2-) <-> 5-formamido-1-(5-phospho-D-ribosyl)imidazole-4-carboxamide(2-) | cytosol | 2.1.2.3, 3.5.4.10 | KGIMLKEO_03142 | -
AICART: phosphoribosylaminoimidazolecarboxamide formyltransferase | (6R)-10-formyltetrahydrofolate(2-) + 5-amino-1-(5-phospho-D-ribosyl)imidazole-4-carboxamide(2-) <-> 5-formamido-1-(5-phospho-D-ribosyl)imidazole-4-carboxamide(2-) + (6S)-5,6,7,8-tetrahydrofolate(2-) | cytosol | 2.1.2.3 | KGIMLKEO_03142 | -
GARFT: phosphoribosylglycinamide formyltransferase | (6R)-10-formyltetrahydrofolate(2-) + N(1)-(5-phospho-beta-D-ribosyl)glycinamide(1-) <-> N(2)-formyl-N(1)-(5-phospho-beta-D-ribosyl)glycinamide(2-) + hydron + (6S)-5,6,7,8-tetrahydrofolate(2-) | cytosol | 2.1.2.2 | KGIMLKEO_01498 | -
PRFGS: phosphoribosylformylglycinamidine synthase | ATP(4-) + N(2)-formyl-N(1)-(5-phospho-beta-D-ribosyl)glycinamide(2-) + L-glutamine + H2O -> ADP(3-) + 2-formamido-N(1)-(5-O-phosphonato-beta-D-ribosyl)acetamidine + L-glutamate(1-) + hydron + phosphate | cytosol | 6.3.5.3 | KGIMLKEO_01556 | -
PRAGSr: phosphoribosylglycinamide synthase | ATP(4-) + glycine + 5-phospho-beta-D-ribosylaminium(1-) <-> ADP(3-) + N(1)-(5-phospho-beta-D-ribosyl)glycinamide(1-) + hydron + phosphate | cytosol | 6.3.4.13 | KGIMLKEO_03141 | -
GART: GAR transformylase-T | ATP(4-) + formate + N(1)-(5-phospho-beta-D-ribosyl)glycinamide(1-) -> ADP(3-) + N(2)-formyl-N(1)-(5-phospho-beta-D-ribosyl)glycinamide(2-) + hydron + phosphate | cytosol | 2.1.2, 2.1.2.- | KGIMLKEO_00293 | -
IMPD: IMP dehydrogenase | H2O + IMP(2-) + NAD(1-) -> hydron + NADH(2-) + 5'-xanthylate(2-) | cytosol | 1.1.1.205 | KGIMLKEO_01508 | -
GMPS2: GMP synthase | ATP(4-) + L-glutamine + H2O + 5'-xanthylate(2-) -> adenosine 5'-monophosphate(2-) + L-glutamate(1-) + guanosine 5'-monophosphate(2-) + 2 hydron + diphosphate(3-) | cytosol | 6.3.5.2 | KGIMLKEO_01507 | -
ADSL1r: adenylsuccinate lyase | N(6)-(1,2-dicarboxylatoethyl)-AMP(4-) <-> adenosine 5'-monophosphate(2-) + fumarate(2-) | cytosol | 4.3.2.2 | KGIMLKEO_05488 | -
ADSL2r: adenylosuccinate lyase | SAICAR(4-) <-> 5-amino-1-(5-phospho-D-ribosyl)imidazole-4-carboxamide(2-) + fumarate(2-) | cytosol | 4.3.2.2 | KGIMLKEO_05488 | -
DHORDfum: Fumarate dependent DHORD | (S)-dihydroorotate + fumarate(2-) -> orotate + succinate(2-) | cytosol | 1.3.98.1 | - | -
ORPT: orotate phosphoribosyltransferase | orotidine 5'-phosphate(3-) + diphosphate(3-) <-> orotate + 5-O-phosphonato-alpha-D-ribofuranosyl diphosphate(5-) | cytosol | 2.4.2.10 | KGIMLKEO_02675 | -
GLUPRT: glutamine phosphoribosyldiphosphate amidotransferase | L-glutamine + H2O + 5-O-phosphonato-alpha-D-ribofuranosyl diphosphate(5-) -> L-glutamate(1-) + diphosphate(3-) + 5-phospho-beta-D-ribosylaminium(1-) | cytosol | 2.4.2.14 | KGIMLKEO_01281 | -
GMPS: GMP synthase | ATP(4-) + ammonium + 5'-xanthylate(2-) -> adenosine 5'-monophosphate(2-) + guanosine 5'-monophosphate(2-) + 2 hydron + diphosphate(3-) | cytosol | 6.3.5.2 | KGIMLKEO_01507 | -
ADSS: adenylosuccinate synthase | L-aspartate(1-) + GTP(4-) + IMP(2-) -> N(6)-(1,2-dicarboxylatoethyl)-AMP(4-) + GDP(3-) + 2 hydron + phosphate | cytosol | 6.3.4.4 | KGIMLKEO_03347 | -
DHORD5: dihydroorotic acid (menaquinone-8) | (S)-dihydroorotate + menaquinone-8 -> menaquinol-8 + orotate | cytosol | - | KGIMLKEO_04552 | -
AIRC3: phosphoribosylaminoimidazole carboxylase (mutase rxn) | 5-amino-1-(5-phosphonato-D-ribosyl)imidazole-4-carboxylate <-> 5-carboxylatoamino-1-(5-O-phosphonato-D-ribosyl)imidazole(3-) | cytosol | 5.4.99.18 | KGIMLKEO_04070 | -
DHORD2: dihydoorotic acid dehydrogenase (quinone8) | (S)-dihydroorotate + ubiquinone-8 -> orotate + ubiquinol-8 | cytosol | - | KGIMLKEO_04552 | -
CTPS2: CTP synthase (glutamine) | ATP(4-) + L-glutamine + H2O + UTP(4-) -> ADP(3-) + CTP(4-) + L-glutamate(1-) + 2 hydron + phosphate | cytosol | 6.3.4.2 | KGIMLKEO_01770 | -
PRASCSi: phosphoribosylaminoimidazolesuccinocarboxamide synthase | 5-amino-1-(5-phosphonato-D-ribosyl)imidazole-4-carboxylate + L-aspartate(1-) + ATP(4-) -> SAICAR(4-) + ADP(3-) + hydron + phosphate | cytosol | 6.3.2.6 | KGIMLKEO_01471 | -
YUMPS: yUMP synthetase | D-ribofuranose 5-phosphate(2-) + uracil <-> H2O + pseudouridine 5'-phosphate(2-) | cytosol | - | KGIMLKEO_01138 | -
PSURIK: pseudouridine kinase | ATP(4-) + pseudouridine -> ADP(3-) + hydron + pseudouridine 5'-phosphate(2-) | cytosol | - | KGIMLKEO_01139 | -
PNSPA: Purine Nucleoside Phorphoramidase | N(epsilon)-(5'-guanylyl)-N(alpha)-acetyl-L-lysine methyl ester(1-) + H2O -> guanosine 5'-monophosphate(2-) + N(alpha)-acetyl-L-lysine methyl ester(1+) | cytosol | - | KGIMLKEO_05390 | -

Genes: KGIMLKEO_05350, KGIMLKEO_00973, KGIMLKEO_04552, KGIMLKEO_02675, KGIMLKEO_03142, KGIMLKEO_01508, KGIMLKEO_04070, KGIMLKEO_05488, KGIMLKEO_01770, KGIMLKEO_03347, KGIMLKEO_01507, KGIMLKEO_00293, KGIMLKEO_01281, KGIMLKEO_03664, KGIMLKEO_01498, KGIMLKEO_03141, KGIMLKEO_01556, KGIMLKEO_01471, KGIMLKEO_01138, KGIMLKEO_01139, KGIMLKEO_05390